One subsystem of AGORA2 Campylobacter jejuni subsp jejuni xy259, a genome-scale metabolic model of Campylobacter jejuni subsp jejuni xy259, version 2.01: 3 reactions and 4 genes.

1. geranoyl-CoA:carbon-dioxide ligase (ADP-forming)
   ATP + cis-Geranyl-CoA + Bicarbonate ⇌ ADP + H+ + Isohexenyl-glutaconyl-CoA + phosphate  (cytosol)
   Genes: CJMHH1_RS00265

2. geranial:NAD+ oxidoreductase
   H2O + NAD+ + trans-Citral ⇌ Geranic acid + 2 H+ + NADH  (cytosol)
   Genes: CJMHH1_RS05595 or WP_002852931.1

3. 3-hydroxy-5-methylhex-4-enoyl-CoA:NAD+ oxidoreductase
   3-Hydroxy-5-methylhex-4-enoyl-CoA + NAD+ ⇌ 5-Methyl-3-oxo-4-hexenoyl-CoA + H+ + NADH  (cytosol)
   Genes: WP_002788892.1

Genes: CJMHH1_RS00265, CJMHH1_RS05595, WP_002852931.1, WP_002788892.1

Subsystem: Geraniol degradation